A KEGG organism pathway
Organism: Synechococcus sp. LA31 (Prokaryotes > Bacteria > Cyanobacteriota > Synechococcus)
Projected from a reference pathway through KEGG orthologs, so not all of it need apply to this organism.
Only part of this genome's gene assignments is listed here.

Genes:
* KJJ24_12110: 3-deoxy-7-phosphoheptulonate synthase [K01626; EC 2.5.1.54]
* KJJ24_09505: chorismate-binding protein [K01657; EC 4.1.3.27]
* KJJ24_14785: AMP-binding protein [K01897; EC 6.2.1.3]
* KJJ24_00675: ABC transporter ATP-binding protein [K01995]
* KJJ24_00685: branched-chain amino acid ABC transporter permease [K01997]
* KJJ24_12675: branched-chain amino acid ABC transporter substrate-binding protein [K01999]
* secA (KJJ24_11280): (GenBank) preprotein translocase subunit SecA [K03070; EC 7.4.2.8]
* secE (KJJ24_12835): preprotein translocase subunit SecE [K03073]
* secG (KJJ24_14475): preprotein translocase subunit SecG [K03075]
* secY (KJJ24_09290): preprotein translocase subunit SecY [K03076]
* ffh (KJJ24_00185): (GenBank) signal recognition particle protein [K03106; EC 3.6.5.4]
* ftsY (KJJ24_11675): fused signal recognition particle receptor [K03110]
* yidC (KJJ24_07865): YidC/Oxa1 family membrane protein insertase [K03217]
* ribD (KJJ24_00015): (GenBank) bifunctional diaminohydroxyphosphoribosylaminopyrimidine deaminase/5-amino-6-(5-phosphoribosylamino)uracil reductase RibD [K11752; EC 3.5.4.26, 1.1.1.193]

This pathway is Quorum sensing - Synechococcus sp. LA31.
KEGG pathway synl02024
Class: Cellular Processes > Cellular community - prokaryotes
